# De Novo Triacylglycerol Biosynthesis TG(22:0/a-15:0/i-24:0) (SMP0102633, PW103673)

Organism: Mus musculus
Category: Metabolic

## Reactions and transport
1. NADH + Dihydroxyacetone phosphate + Hydrogen Ion => NAD + Glycerol 3-phosphate; enzyme: Glycerol-3-phosphate dehydrogenase [NAD(+)], cytoplasmic (Gpd1)
2. Docosanoyl-CoA + Glycerol 3-phosphate => Coenzyme A + LPA(22:0/0:0); enzyme: Glycerol-3-phosphate acyltransferase 1, mitochondrial (Gpam)
3. Transport: LPA(22:0/0:0) [Mitochondrial Outer Membrane] => LPA(22:0/0:0) [Endoplasmic Reticulum Membrane]
4. Anteisopentadecanoyl-CoA + LPA(22:0/0:0) => Coenzyme A + PA(22:0/a-15:0); enzyme: 1-acyl-sn-glycerol-3-phosphate acyltransferase beta (Agpat2)
5. Water + PA(22:0/a-15:0) => DG(22:0/a-15:0/0:0) + Phosphate; enzyme: Phosphatidate phosphatase LPIN1 (Lpin1)
6. Isotetracosanoyl-CoA + DG(22:0/a-15:0/0:0) => TG(22:0/a-15:0/i-24:0) + Coenzyme A; enzyme: Diacylglycerol O-acyltransferase 1 (Dgat1)

## Linked pathways
Glycolysis via Dihydroxyacetone phosphate

## Proteins
Diacylglycerol O-acyltransferase 1 (Dgat1, Q9Z2A7); Glycerol-3-phosphate acyltransferase 1, mitochondrial (Gpam, Q61586); Phosphatidate phosphatase LPIN1 (Lpin1, Q91ZP3); 1-acyl-sn-glycerol-3-phosphate acyltransferase beta (Agpat2, Q8K3K7); Glycerol-3-phosphate dehydrogenase [NAD(+)], cytoplasmic (Gpd1, P13707)

## Metabolites
Anteisopentadecanoyl-CoA; Coenzyme A; DG(22:0/a-15:0/0:0); Dihydroxyacetone phosphate; Docosanoyl-CoA; Glycerol 3-phosphate; Hydrogen Ion; Isotetracosanoyl-CoA; LPA(22:0/0:0); NAD; NADH; PA(22:0/a-15:0); Phosphate; TG(22:0/a-15:0/i-24:0); Water

## Summary
A triglyceride (TG, triacylglycerol, TAG, or triacylglyceride) is an ester derived from glycerol and three fatty acids. Triglycerides are the main constituents of body fat in humans and other animals, as well as vegetable fat. They are also present in the blood to enable the bidirectional transference of adipose fat and blood glucose from the liver, and are a major component of human skin oils (Wikipedia). De novo biosynthesis of triglycerides is also known as the phosphatidic acid pathway, and it is mainly associated with the liver and adipose tissue. All membrane-localized enzymes are coloured dark green in the image. First, dihydroxyacetone phosphate (or glycerone phosphate) from glycolysis is used by the cytosolic enzyme glycerol-3-phosphate dehydrogenase [NAD(+)] to synthesize sn-glycerol 3-phosphate. Second, the mitochondrial outer membrane enzyme glycerol-3-phosphate acyltransferase esterifies an acyl-group to the sn-1 position of sn-glycerol 3-phosphate to form 1-acyl-sn-glycerol 3-phosphate (lysophosphatidic acid or LPA). The next three steps are localized to the endoplasmic reticulum membrane. The enzyme 1-acyl-sn-glycerol-3-phosphate acyltransferase converts LPA into phosphatidic acid (1,2-diacyl-sn-glycerol 3-phosphate) by esterifying an acyl-group to the sn-2 position of the glycerol backbone. Next, magnesium-dependent phosphatidate phosphatase catalyzes the conversion of phosphatidic acid into diacylglycerol. Last, the enzyme diacylglycerol O-acyltransferase synthesizes triacylglycerol from diacylglycerol and a fatty acyl-CoA.